Vitamin B12 metabolism in Escherichia coli 93 0056
Subsystem of AGORA2 Escherichia coli 93 0056, a genome-scale metabolic model of Escherichia coli 93 0056, version 2.01. It holds 21 reactions and 16 genes.

1. adenosylcobinamide amidohydrolase (ADCOBASr), EC 3.5.1.90
   adenosyl-cobyric acid + 1-Aminopropan-2-ol <-> Adenosyl cobinamide + H2O  (cytosol)
   Genes: WP_001322278.1
   MetaNetX MNXR81558

2. Adenosyl cobinamide kinase (ADOCBIK), EC 2.7.1.156
   Adenosyl cobinamide + ATP -> Adenosyl cobinamide phosphate + ADP + H+  (cytosol)
   Genes: EC930056_RS11755 or (WP_000951872.1 or EC930056_RS23490)
   MetaNetX MNXR81559

3. Adenosyl cobinamide phosphate guanyltransferase (ACBIPGT), EC 2.7.1.156
   Adenosyl cobinamide phosphate + GTP + H+ -> Adenosine-GDP-cobinamide + Diphosphate  (cytosol)
   Genes: 1005404.3.2744_35.peg
   MetaNetX MNXR356

4. Adenosylcobalamin 5-phosphate synthase (ADOCBLS), EC 3.1.3.73
   Adenosine-GDP-cobinamide + N1-(alpha-D-ribosyl)-5,6-dimethylbenzimidazole -> Adenosylcobalamin + GMP + H+  (cytosol)
   Genes: 1005404.3.2743_37.peg
   MetaNetX MNXR81563

5. cob(I)alamin adenosyltransferase (CBLAT), EC 2.5.1.17
   ATP + Cob(I)alamin + H+ <-> Adenosylcobalamin + triphosphate(5-)  (cytosol)
   MetaNetX MNXR81874

6. Cobinamide adenyltransferase (CBIAT), EC 2.5.1.17
   ATP + Cobinamide + H+ <-> Adenosyl cobinamide + triphosphate(5-)  (cytosol)
   Genes: EC930056_RS20155 or EC930056_RS15355
   MetaNetX MNXR81868

7. Adenosyl cobinamide kinase (GTP) (ADOCBIK2), EC 2.7.1.156
   Adenosyl cobinamide + GTP -> Adenosyl cobinamide phosphate + GDP + H+  (cytosol)
   Genes: EC930056_RS11755 or (WP_000951872.1 or EC930056_RS23490)
   MetaNetX MNXR85460

8. adenosylcobinamide-phosphate synthase (ADCPS1), EC 6.3.1.10
   adenosyl-cobyric acid + 1-Aminopropan-2-ol + ATP -> Adenosyl cobinamide + ADP + H+ + phosphate  (cytosol)
   Genes: 1005404.3.1630.peg
   MetaNetX MNXR81553

9. adenosylcobinamide-phosphate synthase (ADCPS2), EC 6.3.1.10
   adenosyl-cobyric acid + D-1-Aminopropan-2-ol O-phosphate + ATP -> Adenosyl cobinamide phosphate + ADP + H+ + phosphate  (cytosol)
   Genes: 1005404.3.1630.peg
   MetaNetX MNXR469

10. precorrin-4 C11-methyltransferase (CPC4MT), EC 2.1.1.133
   S-Adenosyl-L-methionine + cobalt-precorrin 4 -> S-Adenosyl-L-homocysteine + cobalt-precorrin 5 + H+  (cytosol)
   MetaNetX MNXR68568

11. S adenosyl L methionine precorrin 1 C methyltransferase (P1CM)
   S-Adenosyl-L-methionine + Precorrin 1 <-> S-Adenosyl-L-homocysteine + dihydrosirohydrochlorin  (cytosol)
   Genes: EC930056_RS05090
   MetaNetX MNXR6043

12. S adenosyl L methionine uroporphyrinogen III C methyltransferase (UPP3MT3)
   S-Adenosyl-L-methionine + Uroporphyrinogen III <-> S-Adenosyl-L-homocysteine + H+ + Precorrin 1  (cytosol)
   Genes: EC930056_RS05090
   MetaNetX MNXR5475

13. sirohydrochlorin dehydrogenase (NAD) (SHCHD2), EC 1.3.1.76, 2.1.1.107
   dihydrosirohydrochlorin + NAD+ -> H+ + NADH + sirohydrochlorin  (cytosol)
   Genes: 1005404.3.4197_1.peg or 1005404.3.4197_1.peg
   MetaNetX MNXR69898

14. sirohydrochlorin ferrochelatase (SHCHF), EC 2.1.1.107, 1.3.1.76, 4.99.1.4
   Fe2+ + sirohydrochlorin -> 3 H+ + Siroheme  (cytosol)
   Genes: EC930056_RS05090
   MetaNetX MNXR69900

15. precorrin-5 C1-methyltransferase (CPC5MT), EC 2.1.1.-
   S-Adenosyl-L-methionine + cobalt-precorrin 5 + H2O -> Acetaldehyde + S-Adenosyl-L-homocysteine + cobalt-precorrin 6 + H+  (cytosol)
   MetaNetX MNXR68569

16. Oxygen Independent coproporphyrinogen-III oxidase (CPPPGO2), EC 1.3.99.22
   2 S-Adenosyl-L-methionine + Coproporphyrinogen III -> 2 CO2 + 2 5-Deoxyadenosine + 2 L-methionine + Protoporphyrinogen IX  (cytosol)
   Genes: EC930056_RS02350
   MetaNetX MNXR1273

17. protoporphyrinogen oxidase (anaerobic) (PPPGO3), EC 1.3.3.4
   3 Fumarate + Protoporphyrinogen IX -> Protoporphyrin + 3 Succinate  (cytosol)
   Genes: EC930056_RS02405
   MetaNetX MNXR69778

18. cob(II)yrinic acid a,c-diamide reductase (CYRDAR), EC 1.16.8.1
   2 Cob(II)yrinate a,c diamide + NADH -> 2 Cob(I)yrinate a,c diamide + H+ + NAD+  (cytosol)
   MetaNetX MNXR71302

19. cob(I)yrinic acid a,c-diamide adenosyltransferase (CYRDAAT), EC 2.5.1.17
   ATP + Cob(I)yrinate a,c diamide + H+ -> Adenosyl cobyrinate diamide + triphosphate(5-)  (cytosol)
   Genes: 1005404.3.1964_31.peg or 1005404.3.981_31.peg
   MetaNetX MNXR82082

20. L threonine kinase (LTHRK), EC 2.7.1.177
   ATP + L-threonine -> ADP + H+ + L-Threonine O-3-phosphate  (cytosol)
   MetaNetX MNXR27465

21. alpha-ribazole 5-phosphate phosphatase (RZ5PP), EC 3.1.3.-
   N1-(5-Phospho-alpha-D-ribosyl)-5,6-dimethylbenzimidazole + H2O -> phosphate + N1-(alpha-D-ribosyl)-5,6-dimethylbenzimidazole  (cytosol)
   Genes: EC930056_RS20555
   MetaNetX MNXR4671